One subsystem of filtered-Reactions.tbl (DriesClose/Validation-PaRMMoSaHN), a genome-scale metabolic model of an organism or community that the file does not name: 4 reactions and 1 gene.

1. D-glucose-6-phosphate aldose-ketose-isomerase, EC 5.3.1.9
   D-glucose-6-phosphate <-> D-fructose-6-phosphate  (cytosol)
   Genes: BPNJPA_03435
   KEGG R00771; MetaNetX MNXR106678

2. beta-D-Glucose 6-phosphate ketol-isomerase, EC 5.3.1.9
   beta-D-Glucose 6-phosphate <-> D-fructose-6-phosphate  (cytosol)
   Genes: BPNJPA_03435

3. alpha-D-Glucose 6-phosphate ketol-isomerase, EC 5.3.1.9
   D-glucose-6-phosphate <-> beta-D-Glucose 6-phosphate  (cytosol)
   Genes: BPNJPA_03435

4. alpha-D-Glucose 6-phosphate ketol-isomerase, EC 5.3.1.9
   6-O-phosphonato-alpha-D-glucopyranose <-> 6-O-phosphonato-beta-D-fructofuranose  (cytosol)
   Genes: BPNJPA_03435

Subsystem: D-sorbitol biosynthesis I